Pyrimidine catabolism in Paracoccus yeei ATCC BAA-599
Subsystem of AGORA 1.03 Paracoccus yeei ATCC BAA-599, a genome-scale metabolic model of Paracoccus yeei ATCC BAA-599. It holds 19 reactions and 15 genes.

reaction | equation | compartment | EC | gene rule | PMID
Cytosine Deaminase | cytosine + Water + proton => Ammonium + uracil | cytosol | 3.5.4.1 | g.242186.CDS.3370 | -
Dihydrouracil Dehydrogenase (NADP) | 5,6-dihydrouracil + Nicotinamide adenine dinucleotide phosphate <=> proton + Nicotinamide adenine dinucleotide phosphate - reduced + uracil | cytosol | 1.3.1.2 | g.242186.CDS.163 | -
dCTP aminohydrolase (dUMP-forming) | dCTP + 2 Water => dUMP + Ammonium + Diphosphate | cytosol | - | g.242186.CDS.850 | -
5-Nucleotidase (dUMP) | dUMP + Water => Deoxyuridine + hydrogenphosphate | cytosol | 3.1.3.5, 3.1.3.89 | g.242186.CDS.440 or g.242186.CDS.2317 | -
Dihydropyrimidinase (5, 6-Dihydrouracil) | 5,6-dihydrouracil + Water => N-carbamoyl-beta-alaninate + proton | cytosol | 3.5.2.2 | g.242186.CDS.450 | -
B-Ureidopropionase | N-carbamoyl-beta-alaninate + Water + 2 proton => beta-alanine + carbon dioxide + Ammonium | cytosol | 3.5.1.6 | g.242186.CDS.4081 or g.242186.CDS.2056 or g.242186.CDS.302 | -
Dihydropyrimidinase (Dihydrothymine) | 5,6-dihydrothymine + Water => 3-Ureidoisobutyrate + proton | cytosol | 3.5.2.2 | g.242186.CDS.450 | -
Beta-Ureidopropionase (D-3-Amino-Isobutanoate Forming) | 3-Ureidoisobutyrate + Water + 2 proton => D-3-Amino-isobutanoate + carbon dioxide + Ammonium | cytosol | - | g.242186.CDS.302 or g.242186.CDS.2056 or g.242186.CDS.4081 | -
Dihydrothymin Dehydrogenase (NADP) | 5,6-dihydrothymine + Nicotinamide adenine dinucleotide phosphate <=> proton + Nicotinamide adenine dinucleotide phosphate - reduced + Thymine | cytosol | 1.3.1.2 | g.242186.CDS.163 | -
Thymidine Phosphorylase | hydrogenphosphate + Thymidine <=> 2-Deoxy-D-ribose 1-phosphate + Thymine | cytosol | 2.4.2.2, 2.4.2.4 | g.242186.CDS.205 | -
DUTP Diphosphatase | dUTP + Water => dUMP + proton + Diphosphate | cytosol | 3.6.1.-, 3.6.1.23, 3.6.1.9 | g.242186.CDS.884 or g.242186.CDS.3301 | -
5-Methylcytosine aminohydrolase | 5-Methylcytosine + Water + proton => Ammonium + Thymine | cytosol | - | g.242186.CDS.3370 | -
5-Nucleotidase (dCMP) | dCMP + Water => Deoxycytidine + hydrogenphosphate | cytosol | 3.1.3.5, 3.1.3.89 | g.242186.CDS.440 | -
Deoxycytidine Deaminase | Deoxycytidine + Water + proton => Deoxyuridine + Ammonium | cytosol | 3.5.4.5 | g.242186.CDS.850 or (g.242186.CDS.3581 or g.242186.CDS.2525) | -
5-Nucleotidase (CMP) | CMP + Water => Cytidine + hydrogenphosphate | cytosol | 3.1.3.5, 3.1.3.91 | g.242186.CDS.440 | -
Cytidine Deaminase | Cytidine + Water + proton => Ammonium + Uridine | cytosol | 3.5.4.5 | g.242186.CDS.850 or (g.242186.CDS.3581 or g.242186.CDS.2525) | -
5-Nucleotidase (dTMP) | dTMP + Water => hydrogenphosphate + Thymidine | cytosol | 3.1.3.35, 3.1.3.5, 3.1.3.89 | g.242186.CDS.440 | -
P1,P4-Bis(5-nucleosyl)-tetraphosphate nucleotidohydrolase | Water + P1,P4-Bis(5-uridyl) tetraphosphate; UppppU <=> 2 proton + UMP + UTP | cytosol | - | g.242186.CDS.385 | -
5-Nucleotidase (UMP) | Water + UMP => hydrogenphosphate + Uridine | cytosol | 3.1.3.5 | g.242186.CDS.440 | -